Xenobiotic tolerance in an organism or community that the file does not name
Subsystem of SRR9220358.asm1 (Gibbons-Lab/2021_microbiome_course_data), a genome-scale metabolic model of an organism or community that the file does not name. It holds 11 reactions and 6 genes.
The model file names no subsystems; reactions are grouped by the subsystem or pathway that their identifiers have in BiGG, VMH, KEGG or MetaCyc, so a group may be only a fragment of its pathway.

- H+ + 2 NADPH + 2 4 6 Trinitrotoluene -> 4 Hydroxylamino 2 6 dinitrotoluene + H2O + 2 NADP+ in the cytosol. TNT nitroreductase 4 Hydroxylamino 2 6 dinitrotoluene, encoded by k141_69_195 or k141_76_754 or k141_79_111.
- 4 Hydroxylamino 2 6 dinitrotoluene + 2 4 6 trinitrotoluene Meisenheimer dihydride complex -> N N bis 3 5 dinitrotolyl amine + H2O + Nitrite in the cytosol. 2 4 6 dinitrotoluene meisenheimer dihydrideTNT derived hydroxylamines condensation, spontaneous (no gene).
- N N bis 3 5 dinitrotolyl amine [cytosol] + H+ [periplasm] -> N N bis 3 5 dinitrotolyl amine [extracellular space] + H+ [cytosol]. N N bis 3 5 dinitrotolyl  amine extrusion pump, encoded by k141_20_6 and k141_94_262.
- H+ + 2 NADH + 2 4 6 Trinitrotoluene -> 4 Hydroxylamino 2 6 dinitrotoluene + H2O + 2 NAD+ in the cytosol. TNT nitroreductase 4 Hydroxylamino 2 6 dinitrotoluene, encoded by k141_36_43 or k141_79_111.
- H+ + 2 NADPH + 2 4 6 Trinitrotoluene -> 2 Hydroxylamino 4 6 dinitrotoluene + H2O + 2 NADP+ in the cytosol. TNT nitroreductase 2 Hydroxylamino 4 6 dinitrotoluene, encoded by k141_69_195 or k141_79_111.
- 2 Hydroxylamino 4 6 dinitrotoluene + 2 4 6 trinitrotoluene Meisenheimer dihydride complex -> N 2 methyl 3 5 dinitrophenyl 4 methyl 3 5 dinitroaniline + H2O + Nitrite in the cytosol. 2 4 6 dinitrotoluene meisenheimer dihydrideTNT derived hydroxylamines condensation, spontaneous (no gene).
- N 2 methyl 3 5 dinitrophenyl 4 methyl 3 5 dinitroaniline [cytosol] + H+ [periplasm] -> N 2 methyl 3 5 dinitrophenyl 4 methyl 3 5 dinitroaniline [extracellular space] + H+ [cytosol]. N  2 methyl 3 5 dinitrophenyl  4 methyl 3 5 dinitroaniline extrusion pump, encoded by k141_20_6 and k141_94_262.
- H+ + 2 NADH + 2 4 6 Trinitrotoluene -> 2 Hydroxylamino 4 6 dinitrotoluene + H2O + 2 NAD+ in the cytosol. TNT nitroreductase 2 Hydroxylamino 4 6 dinitrotoluene, encoded by k141_79_111.
- H+ + NADPH + 2 2 4 6 Trinitrotoluene -> NADP+ + 2 2 4 6 Trinitrotoluene Meisenheimer monohydride complex in the cytosol. TNT nitroreductase Meisenheimer monohydride complex forming, encoded by k141_79_111.
- H+ + NADPH + 2 2 4 6 Trinitrotoluene Meisenheimer monohydride complex -> NADP+ + 2 2 4 6 trinitrotoluene Meisenheimer dihydride complex in the cytosol. TNT nitroreductase Meisenheimer dihydride complex forming, encoded by k141_79_111.
- H+ [periplasm] + 2 4 6 Trinitrotoluene [cytosol] -> H+ [cytosol] + 2 4 6 Trinitrotoluene [extracellular space]. 2 4 6 trinitrotoluene extrusion pump, encoded by k141_20_6 and k141_94_262.